One subsystem of Mergem of Mus musculus translated to metanetx (mergem v1.1.0) (natJimenez/eukaryo_methods), a genome-scale metabolic model of an organism or community that the file does not name: 17 reactions and 7 genes.
The model file names no subsystems; reactions are grouped by the subsystem or pathway that their identifiers have in BiGG, VMH, KEGG or MetaCyc, so a group may be only a fragment of its pathway.

- Arachidoyl Coenzyme A + Coenzyme A + Water + Nicotinamide Adenine Dinucleotide + Oxygen -> Acetyl Coenzyme A + Hydrogen Peroxide + Proton + Nicotinamide Adenine Dinucleotide - Reduced + Stearoyl Coenzyme A (N-C18:0 Coenzyme A) in the peroxisome. Beta oxidation of long chain fatty acid, encoded by (103161104 and 100689199 and 100753943 and 100754813) or (100689199 and 100753943 and 100754698 and 100754813) or (103161104 and 100689199 and 100753943 and 100754813) or (100689199 and 100753943 and 100754698 and 100754813).
- Coenzyme A + Water + Nicotinamide Adenine Dinucleotide + Oxygen + Stearoyl Coenzyme A (N-C18:0 Coenzyme A) -> Acetyl Coenzyme A + Hydrogen Peroxide + Proton + Nicotinamide Adenine Dinucleotide - Reduced + Palmitoyl Coenzyme A (N-C16:0 Coenzyme A) in the peroxisome. Beta oxidation of long chain fatty acid, encoded by (103161104 and 100689199 and 100753943 and 100754813) or (100689199 and 100753943 and 100754698 and 100754813) or (100689199 and 100753943 and 100754698 and 100754813) or (103161104 and 100689199 and 100753943 and 100754813).
- 4 Coenzyme A + 4 Water + 4 Nicotinamide Adenine Dinucleotide + 4 Oxygen + Palmitoyl Coenzyme A (N-C16:0 Coenzyme A) -> 4 Acetyl Coenzyme A + 4 Hydrogen Peroxide + 4 Proton + 4 Nicotinamide Adenine Dinucleotide - Reduced + Octanoyl Coenzyme A (N-C8:0 Coenzyme A) in the peroxisome. Beta oxidation of long chain fatty acid, encoded by (103161104 and 100689199 and 100753943 and 100754813) or (100689199 and 100753943 and 100754698 and 100754813) or (100689199 and 100753943 and 100754698 and 100754813) or (103161104 and 100689199 and 100753943 and 100754813).
- 3 Coenzyme A + 3 Water + 3 Nicotinamide Adenine Dinucleotide + Cis-15-Tetracosenoyl Coenzyme A + 3 Oxygen -> 3 Acetyl Coenzyme A + 3 Hydrogen Peroxide + 3 Proton + 3 Nicotinamide Adenine Dinucleotide - Reduced + Octadecenoyl Coenzyme A (N-C18:1 Coenzyme A) in the peroxisome. Beta oxidation of long chain fatty acid, encoded by (103161104 and 100689199 and 100753943 and 100754813) or (100689199 and 100753943 and 100754698 and 100754813) or (103161104 and 100689199 and 100753943 and 100754813) or (100689199 and 100753943 and 100754698 and 100754813).
- Coenzyme A + Water + Nicotinamide Adenine Dinucleotide + Oxygen + (9Z,12Z,15Z,18Z)-Tetracosatetraenoyl Coenzyme A -> Acetyl Coenzyme A + Adrenoyl Coenzyme A + Hydrogen Peroxide + Proton + Nicotinamide Adenine Dinucleotide - Reduced in the peroxisome. Beta oxidation of long chain fatty acid, encoded by (103161104 and 100689199 and 100753943 and 100754813) or (100689199 and 100753943 and 100754698 and 100754813) or (100689199 and 100753943 and 100754698 and 100754813) or (103161104 and 100689199 and 100753943 and 100754813).
- Adrenoyl Coenzyme A + Coenzyme A + Water + Nicotinamide Adenine Dinucleotide + Oxygen -> Acetyl Coenzyme A + Arachidonoyl Coenzyme A + Hydrogen Peroxide + Proton + Nicotinamide Adenine Dinucleotide - Reduced in the peroxisome. Beta oxidation of long chain fatty acid, encoded by (103161104 and 100689199 and 100753943 and 100754813) or (100689199 and 100753943 and 100754698 and 100754813) or (100689199 and 100753943 and 100754698 and 100754813) or (103161104 and 100689199 and 100753943 and 100754813).
- Coenzyme A + Water + Nicotinamide Adenine Dinucleotide + Oxygen + (9Z,12Z,15Z,18Z,21Z)-Tetracosapentaenoyl Coenzyme A -> Acetyl Coenzyme A + Docosa-7,10,13,16,19-All-Cis-Pentaenoyl Coenzyme A + Hydrogen Peroxide + Proton + Nicotinamide Adenine Dinucleotide - Reduced in the peroxisome. Beta oxidation of long chain fatty acid, encoded by (103161104 and 100689199 and 100753943 and 100754813) or (100689199 and 100753943 and 100754698 and 100754813) or (100689199 and 100753943 and 100754698 and 100754813) or (103161104 and 100689199 and 100753943 and 100754813).
- Coenzyme A + Water + Nicotinamide Adenine Dinucleotide + Oxygen + Tetracosa-6,9,12,15,18-All-Cis-Pentaenoyl Coenzyme A -> Acetyl Coenzyme A + (4Z,7Z,10Z,13Z,16Z)-Docosapentaenoyl Coenzyme A + Hydrogen Peroxide + Proton + Nicotinamide Adenine Dinucleotide - Reduced in the peroxisome. Beta oxidation of long chain fatty acid, encoded by (103161104 and 100689199 and 100753943 and 100754813) or (103161104 and 100689199 and 100753943 and 100754813) or (100689199 and 100753943 and 100754698 and 100754813) or (100689199 and 100753943 and 100754698 and 100754813).
- 2 Coenzyme A + (4Z,7Z,10Z,13Z,16Z)-Docosapentaenoyl Coenzyme A + 2 Water + 2 Nicotinamide Adenine Dinucleotide -> 2 Acetyl Coenzyme A + 2 Proton + Gamma-Linolenoyl Coenzyme A + 2 Nicotinamide Adenine Dinucleotide - Reduced in the peroxisome. Beta oxidation of long chain fatty acid, encoded by (103161104 and 100689199 and 100753943 and 100754813) or (100689199 and 100753943 and 100754698 and 100754813) or (103161104 and 100689199 and 100753943 and 100754813) or (100689199 and 100753943 and 100754698 and 100754813).
- 5 Coenzyme A + 5 Water + Gamma-Linolenoyl Coenzyme A + 5 Nicotinamide Adenine Dinucleotide + 2 Oxygen -> 5 Acetyl Coenzyme A + 2 Hydrogen Peroxide + 5 Proton + 5 Nicotinamide Adenine Dinucleotide - Reduced + Octanoyl Coenzyme A (N-C8:0 Coenzyme A) in the peroxisome. Beta oxidation of long chain fatty acid, encoded by (103161104 and 100689199 and 100753943 and 100754813) or (100689199 and 100753943 and 100754698 and 100754813) or (103161104 and 100689199 and 100753943 and 100754813) or (100689199 and 100753943 and 100754698 and 100754813).
- Coenzyme A + (4Z,7Z,10Z,13Z,16Z)-Docosapentaenoyl Coenzyme A + Water + Nicotinamide Adenine Dinucleotide + Oxygen -> Acetyl Coenzyme A + Hydrogen Peroxide + Proton + Nicotinamide Adenine Dinucleotide - Reduced + Eicosa-5,8,11,14,17-All-Cis-Pentaenoyl Coenzyme A in the peroxisome. Beta oxidation of long chain fatty acid, encoded by (103161104 and 100689199 and 100753943 and 100754813) or (100689199 and 100753943 and 100754698 and 100754813) or (100689199 and 100753943 and 100754698 and 100754813) or (103161104 and 100689199 and 100753943 and 100754813).
- Coenzyme A + Water + Nicotinamide Adenine Dinucleotide + Eicosa-5,8,11,14,17-All-Cis-Pentaenoyl Coenzyme A -> Acetyl Coenzyme A + Proton + Nicotinamide Adenine Dinucleotide - Reduced + Stearidonoyl Coenzyme A in the peroxisome. Beta oxidation of long chain fatty acid, encoded by (100689199 and 100753943 and 100754698 and 100754813) or (103161104 and 100689199 and 100753943 and 100754813) or (100689199 and 100753943 and 100754698 and 100754813) or (103161104 and 100689199 and 100753943 and 100754813).
- 5 Coenzyme A + 5 Water + 5 Nicotinamide Adenine Dinucleotide + Oxygen + Stearidonoyl Coenzyme A -> 5 Acetyl Coenzyme A + Hydrogen Peroxide + 5 Proton + 5 Nicotinamide Adenine Dinucleotide - Reduced + Octanoyl Coenzyme A (N-C8:0 Coenzyme A) in the peroxisome. Beta oxidation of long chain fatty acid, encoded by (103161104 and 100689199 and 100753943 and 100754813) or (100689199 and 100753943 and 100754698 and 100754813) or (100689199 and 100753943 and 100754698 and 100754813) or (103161104 and 100689199 and 100753943 and 100754813).
- Coenzyme A + Water + Nicotinamide Adenine Dinucleotide + Oxygen + Tetracosa-6,9,12,15,18,21-All-Cis-Hexaenoyl Coenzyme A -> Acetyl Coenzyme A + Cervonyl Coenzyme A + Hydrogen Peroxide + Proton + Nicotinamide Adenine Dinucleotide - Reduced in the peroxisome. Beta oxidation of long chain fatty acid, encoded by (103161104 and 100689199 and 100753943 and 100754813) or (103161104 and 100689199 and 100753943 and 100754813) or (100689199 and 100753943 and 100754698 and 100754813) or (100689199 and 100753943 and 100754698 and 100754813).
- Cervonyl Coenzyme A + Coenzyme A + Water + Nicotinamide Adenine Dinucleotide -> Acetyl Coenzyme A + Proton + Nicotinamide Adenine Dinucleotide - Reduced + Eicosa-5,8,11,14,17-All-Cis-Pentaenoyl Coenzyme A in the peroxisome. Beta oxidation of long chain fatty acid, encoded by (103161104 and 100689199 and 100753943 and 100754813) or (103161104 and 100689199 and 100753943 and 100754813) or (100689199 and 100753943 and 100754698 and 100754813) or (100689199 and 100753943 and 100754698 and 100754813).
- 3 Coenzyme A + 3 Water + 3 Nicotinamide Adenine Dinucleotide + 2 Oxygen + Pristanoyl Coenzyme A -> Acetyl Coenzyme A + 4,8 Dimethylnonanoyl Coenzyme A + 2 Hydrogen Peroxide + 3 Proton + 3 Nicotinamide Adenine Dinucleotide - Reduced + 2 Propanoyl Coenzyme A in the peroxisome. Peroxisomal lumped long chain fatty acid oxidation, encoded by 100767060 and 100753943 and 100754813 and 103161104 and 100754698.
- 2-Oxoglutarate + Oxygen + Phytanoyl Coenzyme A -> Carbon Dioxide + 2-Hydroxyphytanoyl Coenzyme A + Succinate in the peroxisome. Phytanoyl-CoA dioxygenase, peroxisomal (EC 1.14.11.18), encoded by 100774732.

Subsystem: Fatty acid oxidation, peroxisome